Path2Models BMID000000141599: Ubiquinone and other terpenoid-quinone biosynthesis
Organism: Ailuropoda melanoleuca
22 reactions and 14 genes.
The model assigns no subsystems; reactions are grouped by the KEGG pathway of their KEGG reaction, so a group may be only a fragment of its pathway. Arrows are two-way because the pipeline did not curate directions.

reaction | equation | compartment | EC | gene rule | PMID
MNXR60915_i: S-adenosyl-L-methionine:3-Polyprenyl-4,5-dihydroxylate 5-O-methyltransferase | S-adenosyl-L-homocysteine + 3-Polyprenyl-4-hydroxy-5-methoxybenzoate <=> S-adenosyl-L-methionine + 3-Polyprenyl-4,5-dihydroxybenzoate | intracellular | 2.1.1.114 | COQ3 | -
MNXR15764_i: S-adenosyl-L-methionine:3-hexaprenyl-4,5-dihydroxylate O-methyltransferase | H(+) + S-adenosyl-L-homocysteine + 3-all-trans-hexaprenyl-4-hydroxy-5-methoxybenzoate <=> S-adenosyl-L-methionine + 3-all-trans-hexaprenyl-4,5-dihydroxybenzoate | intracellular | 2.1.1.114 | COQ3 | -
MNXR60917_i: R08774 | S-adenosyl-L-homocysteine + 2-Polyprenyl-3-methyl-6-methoxy-1,4-benzoquinone <=> S-adenosyl-L-methionine + 2-Polyprenyl-6-methoxy-1,4-benzoquinone | intracellular | 2.1.1.201 | COQ5 | -
MNXR18374_i: R08773 | H2O + 2-Polyprenyl-6-methoxy-1,4-benzoquinone <=> dioxygen + 2-Polyprenyl-6-methoxyphenol | intracellular | 1.14.13.- | COQ6 | -
MNXR120_i: 4-Hydroxyphenylpyruvate:oxygen oxidoreductase (hydroxylating,decarboxylating) | CO(2) + homogentisate <=> 3-(4-hydroxyphenyl)pyruvate + dioxygen | intracellular | 1.13.11.27 | HPD | -
MNXR32524_i: L-tyrosine:2-oxoglutarate aminotransferase | 2-oxoglutarate + L-tyrosine zwitterion <=> 3-(4-hydroxyphenyl)pyruvate + L-glutamate | intracellular | 2.6.1.1, 2.6.1.5, 2.6.1.57, 2.6.1.9 | TAT or GOT1 or GOT2 or IL4I1 or LOC100476680 | -
MNXR15863_i: R04982 | H2O + 2-hexaprenyl-6-methoxy-1,4-benzoquinone <=> dioxygen + 2-hexaprenyl-6-methoxyphenol | intracellular | 1.14.13.- | COQ6 | -
MNXR60918_i: R08775 | H2O + NADP(+) + 2-Polyprenyl-3-methyl-5-hydroxy-6-methoxy-1,4-benzoquinone <=> H(+) + dioxygen + NADPH + 2-Polyprenyl-3-methyl-6-methoxy-1,4-benzoquinone | intracellular | 1.14.13.- | COQ7 | -
MNXR59753_i: R04984 | H(+) + H2O + NADP(+) + 2-Hexaprenyl-3-methyl-5-hydroxy-6-methoxy-1,4-benzoquinone <=> H(+) + dioxygen + NADPH + 2-Hexaprenyl-3-methyl-6-methoxy-1,4-benzoquinone | intracellular | 1.14.13.- | COQ7 | -
MNXR59752_i: R04983 | H(+) + S-adenosyl-L-homocysteine + 2-Hexaprenyl-3-methyl-6-methoxy-1,4-benzoquinone <=> S-adenosyl-L-methionine + 2-hexaprenyl-6-methoxy-1,4-benzoquinone | intracellular | 2.1.1.201 | COQ5 | -
MNXR60921_i: R08781 | S-adenosyl-L-homocysteine + Ubiquinone <=> S-adenosyl-L-methionine + 2-Polyprenyl-3-methyl-5-hydroxy-6-methoxy-1,4-benzoquinone | intracellular | 2.1.1.114, 2.1.1.64 | COQ3 | -
MNXR59338_i: S-adenosyl-L-methionine:2-hexaprenyl-3-methyl-5-hydroxy-6-methoxy-1,4-benzoquinone 3-O-methyltransferase | Ubiquinone-6 + S-adenosyl-L-homocysteine <=> S-adenosyl-L-methionine + 2-Hexaprenyl-3-methyl-5-hydroxy-6-methoxy-1,4-benzoquinone | intracellular | 2.1.1.114 | COQ3 | -
MNXR60376_i: S-adenosyl-L-methionine:2-nonaprenyl-3-methyl-5-hydroxy-6-methoxy-1,4-benzoquinone 3-O-methyltransferase | H(+) + S-adenosyl-L-homocysteine + Ubiquinone-9 <=> S-adenosyl-L-methionine + 3-demethylubiquinone-9 | intracellular | 2.1.1.64 | COQ3 | -
MNXR59796_i: peptidyl-glutamate 4-carboxylase (2-methyl-3-phytyl-1,4-naphthoquinone-epoxidizing) | H2O + 2,3-epoxyphylloquinone + Gla protein <=> CO(2) + phyllohydroquinone + dioxygen + Gla protein precursor | intracellular | 4.1.1.90 | GGCX | -
MNXR56398_i: NADH:phylloquinone oxidoreductase | H(+) + NADH(2-) + Phylloquinone <=> phyllohydroquinone + NAD(+) | intracellular | 1.6.5.2 | NQO1 | -
MNXR59431_i: NADH:menaquinone oxidoreductase | H(+) + NADH(2-) + Menaquinone <=> NAD(+) + Menaquinol | intracellular | 1.6.5.2 | NQO1 | -
MNXR61292_i: peptidyl-glutamate 4-carboxylase (menaquinone-epoxidizing) | H2O + Gla protein + 2,3-Epoxymenaquinone <=> CO(2) + dioxygen + Menaquinol + Gla protein precursor | intracellular | 4.1.1.90 | GGCX | -
MNXR61293_i: menaquinone:oxidized-dithiothreitol oxidoreductase | H2O + (4R,5R)-1,2-dithiane-4,5-diol + Menaquinone <=> L-1,4-dithiothreitol + 2,3-Epoxymenaquinone | intracellular | 1.1.4.1 | VKORC1 | -
MNXR59488_i: 2-methyl-3-phytyl-1,4-naphthoquinone:oxidized-dithiothreitol oxidoreductase | Phylloquinone + H2O + (4R,5R)-1,2-dithiane-4,5-diol <=> L-1,4-dithiothreitol + 2,3-epoxyphylloquinone | intracellular | 1.1.4.1 | VKORC1 | -
MNXR59756_i: Polyisopentenylpyrolinate:4-hydroxybenzoate nonaprenyltransferase | H(+) + diphosphate(3-) + 4-Hydroxy-3-polyprenylbenzoate <=> 4-hydroxybenzoate + all-trans-Polyprenyl diphosphate | intracellular | 2.5.1.-, 2.5.1.39 | COQ2 | -
MNXR59898_i: R05616 | all-trans-Hexaprenyl diphosphate + 4-hydroxybenzoate <=> diphosphate(3-) + 3-hexaprenyl-4-hydroxybenzoate | intracellular | 2.5.1.-, 2.5.1.39 | COQ2 | -
MNXR58354_i: solanesyl-diphosphate:4-hydroxybenzoate nonaprenyltransferase | H(+) + diphosphate(3-) + nonaprenyl-4-hydroxybenzoate <=> 4-hydroxybenzoate + Solanesyl diphosphate | intracellular | 2.5.1.39 | COQ2 | -